# Carbon metabolism - Mesomycoplasma neurolyticum
KEGG pathway mnu01200
Organism: Mesomycoplasma neurolyticum (Prokaryotes > Bacteria > Mycoplasmatota > Mesomycoplasma)
Genes are placed on KEGG's reference pathway by orthology. The organism may not use every step.
Class: Pathway map

Carbon metabolism is the most basic aspect of life. This map presents an overall view of central carbon metabolism, where the number of carbons is shown for each compound denoted by a circle, excluding a cofactor (CoA, CoM, THF, or THMPT) that is replaced by an asterisk. The map contains carbon utilization pathways of glycolysis (map00010), pentose phosphate pathway (map00030), and citrate cycle (map00020), and six known carbon fixation pathways (map00710 and map00720) as well as some pathways of methane metabolism (map00680). The six carbon fixation pathways are: (1) reductive pentose phosphate cycle (Calvin cycle) in plants and cyanobacteria that perform oxygenic photosynthesis, (2) reductive citrate cycle in photosynthetic green sulfur bacteria and some chemolithoautotrophs, (3) 3-hydroxypropionate bi-cycle in photosynthetic green nonsulfur bacteria, two variants of 4-hydroxybutyrate pathways in Crenarchaeota called (4) hydroxypropionate-hydroxybutyrate cycle and (5) dicarboxylate-hydroxybutyrate cycle, and (6) reductive acetyl-CoA pathway in methanogenic bacteria.

Glycolysis (Embden-Meyerhof pathway), glucose => pyruvate (module M00001, complete in this genome)
1. alpha-D-Glucose => alpha-D-Glucose 6-phosphate. ATP + alpha-D-Glucose <=> ADP + alpha-D-Glucose 6-phosphate (R01786, EC 2.7.1.2). Catalysed by glucokinase: suk (NCTC10166_00246).
2. alpha-D-Glucose 6-phosphate <=> D-Fructose 6-phosphate (R13199, EC 5.3.1.9). Catalysed by glucose-6-phosphate isomerase: pgi (NCTC10166_00630).
3. D-Fructose 6-phosphate => D-Fructose 1,6-bisphosphate. ATP + D-Fructose 6-phosphate <=> ADP + D-Fructose 1,6-bisphosphate (R00756, EC 2.7.1.11). Catalysed by 6-phosphofructokinase 1: pfkA_1 (NCTC10166_00061), pfkA_2 (NCTC10166_00858).
4. D-Fructose 1,6-bisphosphate <=> Glycerone phosphate + D-Glyceraldehyde 3-phosphate (R01068, EC 4.1.2.13). Catalysed by fructose-bisphosphate aldolase, class II: fba (NCTC10166_00701).
5. Glycerone phosphate <=> D-Glyceraldehyde 3-phosphate. D-Glyceraldehyde 3-phosphate <=> Glycerone phosphate (R01015, EC 5.3.1.1). Catalysed by triosephosphate isomerase (TIM): tpiA (NCTC10166_00236).
6. D-Glyceraldehyde 3-phosphate <=> 3-Phospho-D-glyceroyl phosphate. D-Glyceraldehyde 3-phosphate + Orthophosphate + NAD+ <=> 3-Phospho-D-glyceroyl phosphate + NADH + H+ (R01061, EC 1.2.1.12). Catalysed by glyceraldehyde 3-phosphate dehydrogenase (phosphorylating): gap (NCTC10166_00350).
7. 3-Phospho-D-glyceroyl phosphate <=> 3-Phospho-D-glycerate. ATP + 3-Phospho-D-glycerate <=> ADP + 3-Phospho-D-glyceroyl phosphate (R01512, EC 2.7.2.3). Catalysed by phosphoglycerate kinase: pgk (NCTC10166_00102).
8. 3-Phospho-D-glycerate <=> 2-Phospho-D-glycerate. 2-Phospho-D-glycerate <=> 3-Phospho-D-glycerate (R01518, EC 5.4.2.12). Catalysed by 2,3-bisphosphoglycerate-independent phosphoglycerate mutase: pgm (NCTC10166_00536).
9. 2-Phospho-D-glycerate <=> Phosphoenolpyruvate. 2-Phospho-D-glycerate <=> Phosphoenolpyruvate + H2O (R00658, EC 4.2.1.11). Catalysed by enolase 1/2/3: eno (NCTC10166_00497).
10. Phosphoenolpyruvate => Pyruvate. ATP + Pyruvate <=> ADP + Phosphoenolpyruvate (R00200, EC 2.7.1.40). Catalysed by pyruvate kinase: pyk (NCTC10166_00160).

Phosphate acetyltransferase-acetate kinase pathway, acetyl-CoA => acetate (module M00579, complete in this genome)
1. Acetyl-CoA <=> Acetyl phosphate. Acetyl-CoA + Orthophosphate <=> CoA + Acetyl phosphate (R00230, EC 2.3.1.8). Catalysed by phosphate acetyltransferase: MCYN0517_1 (NCTC10166_00063), pta (NCTC10166_00855).
2. Acetyl phosphate <=> Acetate. ATP + Acetate <=> ADP + Acetyl phosphate (R00315, EC 2.7.2.1). Catalysed by acetate kinase: ackA_1 (NCTC10166_00064), ackA_2 (NCTC10166_00852).

Reductive pentose phosphate cycle (Calvin cycle) (module M00165, partly present)
1. CO2 + D-Ribulose 1,5-bisphosphate => 3-Phospho-D-glycerate. Reaction R00024. No gene is listed for this step.
2. 3-Phospho-D-glycerate <=> 3-Phospho-D-glyceroyl phosphate. Reaction R01512 (pgk), as in step 7 of module M00001.
3. 3-Phospho-D-glyceroyl phosphate <=> D-Glyceraldehyde 3-phosphate. Reaction R01061 (gap), as in step 6 of module M00001.
4. D-Glyceraldehyde 3-phosphate <=> Glycerone phosphate. Reaction R01015 (tpiA), as in step 5 of module M00001.
5. D-Glyceraldehyde 3-phosphate + Glycerone phosphate <=> D-Fructose 1,6-bisphosphate. Reaction R01068 (fba), as in step 4 of module M00001.
6. D-Fructose 1,6-bisphosphate => D-Fructose 6-phosphate. Reaction R00762. No gene is listed for this step.
7. D-Fructose 6-phosphate + D-Glyceraldehyde 3-phosphate <=> D-Erythrose 4-phosphate + D-Xylulose 5-phosphate (R01067, EC 2.2.1.1). Catalysed by transketolase: tkt_1 (NCTC10166_00043), tkt_2 (NCTC10166_00323).
8. D-Erythrose 4-phosphate + Glycerone phosphate => Sedoheptulose 1,7-bisphosphate. Sedoheptulose 1,7-bisphosphate <=> Glycerone phosphate + D-Erythrose 4-phosphate (R01829, EC 4.1.2.13). Catalysed by fructose-bisphosphate aldolase, class II: fba.
9. From the product of step 7: D-Erythrose 4-phosphate + D-Fructose 6-phosphate <=> Sedoheptulose 7-phosphate + D-Glyceraldehyde 3-phosphate. Reaction R08575. No gene is listed for this step.
10. From the product of step 8: Sedoheptulose 1,7-bisphosphate => Sedoheptulose 7-phosphate. Reaction R01845. No gene is listed for this step.
11. Sedoheptulose 7-phosphate + D-Glyceraldehyde 3-phosphate <=> D-Ribose 5-phosphate + D-Xylulose 5-phosphate (R01641, EC 2.2.1.1). Catalysed by transketolase: tkt_1, tkt_2.
12. D-Ribose 5-phosphate <=> D-Ribulose 5-phosphate (R01056, EC 5.3.1.6). Catalysed by ribose 5-phosphate isomerase B: rpiB (NCTC10166_00648).
13. From the product of step 11: D-Xylulose 5-phosphate <=> D-Ribulose 5-phosphate. D-Ribulose 5-phosphate <=> D-Xylulose 5-phosphate (R01529, EC 5.1.3.1). Catalysed by ribulose-phosphate 3-epimerase: alsE (NCTC10166_00317), rpe (NCTC10166_00499).
14. D-Ribulose 5-phosphate => D-Ribulose 1,5-bisphosphate. Reaction R01523. No gene is listed for this step.

Further reactions
  Glycine => L-Serine. 5,10-Methylenetetrahydrofolate + Glycine + H2O <=> Tetrahydrofolate + L-Serine (R00945, EC 2.1.2.1). Catalysed by glycine hydroxymethyltransferase: glyA (NCTC10166_00400).
  Glycine => Ammonia. Glycine + Tetrahydrofolate + NAD+ <=> 5,10-Methylenetetrahydrofolate + Ammonia + CO2 + NADH + H+ (R01221, EC 1.4.1.27). Catalysed by dihydrolipoyl dehydrogenase: pdhC_2 (NCTC10166_00006), trxB_2 (NCTC10166_00354).
  Dihydrolipoylprotein => Lipoylprotein. Dihydrolipoylprotein + NAD+ <=> Lipoylprotein + NADH + H+ (R03815, EC 1.8.1.4). Catalysed by dihydrolipoyl dehydrogenase: pdhC_2, trxB_2.
  D-Ribose 5-phosphate <=> 5-Phospho-alpha-D-ribose 1-diphosphate. ATP + D-Ribose 5-phosphate <=> AMP + 5-Phospho-alpha-D-ribose 1-diphosphate (R01049, EC 2.7.6.1). Catalysed by ribose-phosphate pyrophosphokinase: MCYN0105 (NCTC10166_00534).
  Pyruvate => Acetyl-CoA. Pyruvate + CoA + NAD+ <=> Acetyl-CoA + CO2 + NADH + H+ (R00209, EC 1.2.1.104). Catalysed by pyruvate dehydrogenase E1 component subunit alpha: pdhA (NCTC10166_00003); pyruvate dehydrogenase E1 component subunit beta: pdhB (NCTC10166_00004); dihydrolipoyl dehydrogenase: pdhC_2, trxB_2; pyruvate dehydrogenase E2 component (dihydrolipoyllysine-residue acetyltransferase): pdhC_1 (NCTC10166_00005).
  2-Oxoglutarate => Succinyl-CoA. 2-Oxoglutarate + CoA + NAD+ <=> Succinyl-CoA + CO2 + NADH + H+ (R08549, EC 1.2.1.105). Catalysed by dihydrolipoyl dehydrogenase: pdhC_2, trxB_2.
  alpha-D-Glucose 6-phosphate <=> beta-D-Fructose 6-phosphate (R02740, EC 5.3.1.9). Catalysed by glucose-6-phosphate isomerase: pgi.

Modules complete in this genome
  Glycolysis, core module involving three-carbon compounds (M00002)
  PRPP biosynthesis, ribose-5P => PRPP (M00005)
  Glycolysis (Embden-Meyerhof pathway), glucose => pyruvate (M00001)
  Phosphate acetyltransferase-acetate kinase pathway, acetyl-CoA => acetate (M00579)
  Pyruvate oxidation, pyruvate => acetyl-CoA (M00307)
